A KEGG organism pathway
Organism: Streptococcus pneumoniae TIGR4 (virulent serotype 4) (Prokaryotes > Bacteria > Bacilli > Streptococcus)
The steps and any description are KEGG's general ones. This genome's genes are matched to them by orthology.

Reactions
* D-Fructose 6-phosphate <=> D-Mannose 6-phosphate. D-Mannose 6-phosphate <=> D-Fructose 6-phosphate (R00772, EC 5.3.1.8). Catalysed by mannose-6-phosphate isomerase: manA (SP_0736).
* D-Fructose => D-Fructose 6-phosphate. ATP + D-Fructose <=> ADP + D-Fructose 6-phosphate (R00760, EC 2.7.1.4). Catalysed by fructokinase: scrK (SP_1721).
* D-Fructose 6-phosphate => D-Fructose 1,6-bisphosphate. ATP + D-Fructose 6-phosphate <=> ADP + D-Fructose 1,6-bisphosphate (R00756, EC 2.7.1.11). Catalysed by 6-phosphofructokinase 1: pfk (SP_0896).
* D-Fructose 1,6-bisphosphate <=> D-Glyceraldehyde 3-phosphate. D-Fructose 1,6-bisphosphate <=> Glycerone phosphate + D-Glyceraldehyde 3-phosphate (R01068, EC 4.1.2.13). Catalysed by fructose-bisphosphate aldolase, class II: fba (SP_0605).
* D-Glyceraldehyde 3-phosphate <=> Glycerone phosphate (R01015, EC 5.3.1.1). Catalysed by triosephosphate isomerase (TIM): tpi (SP_1574).
* D-Fructose 1-phosphate <=> Glycerone phosphate + D-Glyceraldehyde (R02568, EC 4.1.2.13). Catalysed by fructose-bisphosphate aldolase, class II: fba.
* D-Fructose 1-phosphate => D-Fructose 1,6-bisphosphate. ATP + D-Fructose 1-phosphate <=> ADP + D-Fructose 1,6-bisphosphate (R13203, EC 2.7.1.56). Catalysed by 1-phosphofructokinase: SP_0876.
* D-Fructose => D-Fructose 1-phosphate. Protein N(pi)-phospho-L-histidine + D-Fructose <=> Protein histidine + D-Fructose 1-phosphate (R03232, EC 2.7.1.202). Catalysed by fructose PTS system EIIA component: SP_1619; fructose PTS system EIIB component: SP_1618; fructose PTS system EIIBC or EIIC component: SP_0877, SP_1617.
* D-Mannose => D-Mannose 6-phosphate. Protein N(pi)-phospho-L-histidine + D-Mannose <=> Protein histidine + D-Mannose 6-phosphate (R02630, EC 2.7.1.191). Catalysed by mannose PTS system EIIA component: SP_0064, SP_2164; mannose PTS system EIIAB component: manL (SP_0284); mannose PTS system EIIC component: SP_0062, manM (SP_0283), SP_2162; mannose PTS system EIID component: SP_0063, SP_0282, SP_2161.
* L-Rhamnulose => L-Rhamnulose 1-phosphate. ATP + L-Rhamnulose <=> ADP + L-Rhamnulose 1-phosphate (R03014, EC 2.7.1.5). Catalysed by rhamnulokinase: SP_2167.
* L-Fucose <=> L-Fuculose (R03163, EC 5.3.1.25, 5.3.1.3). Catalysed by L-fucose/D-arabinose isomerase: fucI (SP_2158).
* L-Fuculose 1-phosphate => (S)-Lactaldehyde + Glycerone phosphate. L-Fuculose 1-phosphate <=> Glycerone phosphate + (S)-Lactaldehyde (R02262, EC 4.1.2.17). Catalysed by L-fuculose-phosphate aldolase: fucA (SP_2166).
* D-Allulose 6-phosphate <=> D-Fructose 6-phosphate (R09031, EC 5.1.3.-). Catalysed by D-allulose-6-phosphate 3-epimerase: SP_1616.
* alpha-L-Fucopyranose <=> beta-L-Fucopyranose (R10764, EC 5.1.3.29). Catalysed by L-fucose mutarotase: fucU (SP_2165).
* D-Mannitol 1-phosphate <=> D-Fructose 6-phosphate. D-Mannitol 1-phosphate + NAD+ <=> D-Fructose 6-phosphate + NADH + H+ (R00758, EC 1.1.1.17). Catalysed by mannitol-1-phosphate 5-dehydrogenase: mtlD (SP_0397).
* Mannitol => D-Mannitol 1-phosphate. Protein N(pi)-phospho-L-histidine + Mannitol <=> Protein histidine + D-Mannitol 1-phosphate (R02704, EC 2.7.1.197). Catalysed by mannitol PTS system EIIA component: mtlF (SP_0396); mannitol PTS system EIICBA or EIICB component: SP_0394.

The pathway described above: Fructose and mannose metabolism - Streptococcus pneumoniae TIGR4 (virulent serotype 4)
KEGG pathway spn00051
Class: Metabolism > Carbohydrate metabolism
